# Bacterial secretion system - Enterobacter sp. JJBC
KEGG pathway entj03070
Organism: Enterobacter sp. JJBC (Prokaryotes > Bacteria > Enterobacteria > Enterobacter)
Genes are placed on KEGG's reference pathway by orthology. The organism may not use every step.
Only part of this genome's gene assignments is listed here.
Class: Environmental Information Processing > Membrane transport

Genes
- gspC (RY075_07665): general secretion pathway protein C [K02452]
- gspD (RY075_07670): general secretion pathway protein D [K02453]
- gspE (RY075_07675): general secretion pathway protein E [K02454; EC 7.4.2.8]
- gspF (RY075_07680): general secretion pathway protein F [K02455]
- gspG (RY075_07685): general secretion pathway protein G [K02456]
- gspH (RY075_07690): general secretion pathway protein H [K02457]
- gspI (RY075_07695): general secretion pathway protein I [K02458]
- gspJ (RY075_07700): general secretion pathway protein J [K02459]
- gspK (RY075_07705): general secretion pathway protein K [K02460]
- gspL (RY075_07710): general secretion pathway protein L [K02461]
- secB (RY075_00835): preprotein translocase subunit SecB [K03071]
- secE (RY075_01290): preprotein translocase subunit SecE [K03073]
- secF (RY075_05355): preprotein translocase subunit SecF [K03074]
- secG (RY075_20460): preprotein translocase subunit SecG [K03075]
- secY (RY075_21085): preprotein translocase subunit SecY [K03076]
- ffh (RY075_17400): signal recognition particle subunit SRP54 [K03106; EC 3.6.5.4]
- ftsY (RY075_21750): fused signal recognition particle receptor [K03110]
- tatA (RY075_01115): sec-independent protein translocase protein TatA [K03116]
- tatB (RY075_01120): sec-independent protein translocase protein TatB [K03117]
- tatC (RY075_01125): sec-independent protein translocase protein TatC [K03118]
- yajC (RY075_05345): preprotein translocase subunit YajC [K03210]
- yidC (RY075_23255): YidC/Oxa1 family membrane protein insertase [K03217]
- tatE (RY075_06515): sec-independent protein translocase protein TatE [K03425]
- tssJ (RY075_02280): type VI secretion system protein VasD [K11906]
- tssJ (RY075_09960): type VI secretion system protein VasD [K11906]
- tssJ (RY075_12535): type VI secretion system protein VasD [K11906]
- tssJ (RY075_13690): type VI secretion system protein VasD [K11906]
- tssJ (RY075_19420): type VI secretion system protein VasD [K11906]
- tssH (RY075_02335): type VI secretion system protein VasG [K11907]
- tssH (RY075_09895): type VI secretion system protein VasG [K11907]
- tssH (RY075_12605): type VI secretion system protein VasG [K11907]
- tssH (RY075_13580): type VI secretion system protein VasG [K11907]
- tssH (RY075_19480): type VI secretion system protein VasG [K11907]
- tolC (RY075_19830): outer membrane protein [K12340]
- secM (RY075_04300): secretion monitor [K13301]
